One subsystem of SRR9222308.asm1 (Gibbons-Lab/2021_microbiome_course_data), a genome-scale metabolic model of an organism or community that the file does not name: 14 reactions and 15 genes.
The model file names no subsystems; reactions are grouped by the subsystem or pathway that their identifiers have in BiGG, VMH, KEGG or MetaCyc, so a group may be only a fragment of its pathway.

reaction | equation | compartment | EC | gene rule | PMID
Glucose 6 phosphate isomerase | D-Glucose 6-phosphate ⇌ Beta D glucose 6 phosphate | cytosol | 5.1.3.15, 5.3.1.9 | k79_68_21 | -
Beta-D-Glucose-6-phosphate NADP+ 1-oxoreductase | Beta D glucose 6 phosphate + NADP+ → 6-phospho-D-glucono-1,5-lactone + H+ + NADPH | cytosol | 1.1.1.363, 1.1.1.49 | - | -
6-phosphogluconolactonase | 6-phospho-D-glucono-1,5-lactone + H2O → 6-Phospho-D-gluconate + H+ | cytosol | 3.1.1.31 | k79_101_198 | -
6-phosphogluconate dehydratase | 6-Phospho-D-gluconate → 2-Dehydro-3-deoxy-D-gluconate 6-phosphate + H2O | cytosol | 4.2.1.12 | k79_106_13 | -
2-dehydro-3-deoxy-phosphogluconate aldolase | 2-Dehydro-3-deoxy-D-gluconate 6-phosphate → Glyceraldehyde 3-phosphate + Pyruvate | cytosol | 4.1.2.14, 4.1.2.55 | k79_21_14 | -
Transketolase | Alpha-D-Ribose 5-phosphate + D-Xylulose 5-phosphate ⇌ Glyceraldehyde 3-phosphate + Sedoheptulose 7-phosphate | cytosol | 2.2.1.1 | k79_74_67 | -
Transketolase | D-Erythrose 4-phosphate + D-Xylulose 5-phosphate ⇌ D-Fructose 6-phosphate + Glyceraldehyde 3-phosphate | cytosol | 2.2.1.1 | k79_74_67 | -
Phosphofructokinase (s7p) | ATP + Sedoheptulose 7-phosphate → ADP + H+ + Sedoheptulose 1,7-bisphosphate | cytosol | 2.7.1.11 | k79_103_84 | -
Sedoheptulose 1,7-bisphosphate D-glyceraldehyde-3-phosphate-lyase | Sedoheptulose 1,7-bisphosphate ⇌ Dihydroxyacetone phosphate + D-Erythrose 4-phosphate | cytosol | 4.1.2.13 | k79_75_23 or k79_92_13 | -
Sedoheptulose-bisphosphatase | H2O + Sedoheptulose 1,7-bisphosphate → Phosphate + Sedoheptulose 7-phosphate | cytosol | 3.1.3.11, 3.1.3.37 | k79_101_2 or k79_55_52 | -
Phosphogluconate dehydrogenase | 6-Phospho-D-gluconate + NADP+ → CO2 + NADPH + D-Ribulose 5-phosphate | cytosol | 1.1.1.351, 1.1.1.44 | k79_103_69 | -
Ribulose 5-phosphate 3-epimerase | D-Ribulose 5-phosphate ⇌ D-Xylulose 5-phosphate | cytosol | 5.1.3.1 | k79_67_6 | -
Ribose-5-phosphate isomerase | Alpha-D-Ribose 5-phosphate ⇌ D-Ribulose 5-phosphate | cytosol | 5.3.1.6 | k79_101_150 or k79_117_5 | -
PPM2_2 | 2-deoxy-alpha-D-ribose 1-phosphate → 2-Deoxy-D-ribose 5-phosphate + 2 H+ | cytosol | - | k79_19_59 | -

Genes: k79_21_14, k79_106_13, k79_75_23, k79_92_13, k79_68_21, k79_103_69, k79_103_84, k79_101_198, k79_19_59, k79_67_6, k79_101_150, k79_117_5, k79_101_2, k79_55_52, k79_74_67

Subsystem: Pentose phosphate pathway